Thiamine metabolism in Haemophilus influenzae RdAW
Subsystem of AGORA2 Haemophilus influenzae RdAW, a genome-scale metabolic model of Haemophilus influenzae RdAW, version 2.01. It holds 10 reactions and 7 genes.
Reactions are grouped by the subsystem they have in other AGORA2 strains.

reaction | equation | compartment | EC | gene rule | PMID
AMPMS2: 4-amino-2-methyl-5-phosphomethylpyrimidine synthetase | 5-amino-1-(5-phospho-D-ribosyl)imidazole + Water + Nicotinamide adenine dinucleotide → 4-Amino-2-methyl-5-phosphomethylpyrimidine + 2 Formate + 3 proton + Nicotinamide adenine dinucleotide - reduced | cytoplasm | - | - | -
PMPK: phosphomethylpyrimidine kinase | 4-Amino-2-methyl-5-phosphomethylpyrimidine + ATP → 2-Methyl-4-amino-5-hydroxymethylpyrimidine diphosphate + ADP | cytoplasm | 2.7.4.7 | 656912.3.717_18.peg | -
TMPPP: thiamine-phosphate diphosphorylase | 2-Methyl-4-amino-5-hydroxymethylpyrimidine diphosphate + 4-Methyl-5-(2-phosphoethyl)-thiazole + proton → Diphosphate + Thiamin monophosphate | cytoplasm | 2.5.1.3 | HICG_RS05160 | -
TMPK: thiamine-phosphate kinase | ATP + Thiamin monophosphate → ADP + Thiamine diphosphate | cytoplasm | 2.7.4.16 | HICG_RS01055 | -
TMPPP_1: Thiamine-phosphate diphosphorylase | 2-Methyl-4-amino-5-hydroxymethylpyrimidine diphosphate + 4-Methyl-5-[2-(phosphonooxy)ethyl]-1,3-thiazole-2-carboxylate + 2 proton ⇌ Carbon dioxide + Diphosphate + Thiamin monophosphate | cytoplasm | - | 656912.3.716_5.peg | -
HETZK: hydroxyethylthiazole kinase | 4-Methyl-5-(2-hydroxyethyl)-thiazole + ATP → 4-Methyl-5-(2-phosphoethyl)-thiazole + ADP + proton | cytoplasm | 2.7.1.50 | HICG_RS05150 | -
HMPK1: hydroxymethylpyrimidine kinase (ATP) | 4-Amino-5-hydroxymethyl-2-methylpyrimidine + ATP → 4-Amino-2-methyl-5-phosphomethylpyrimidine + ADP + proton | cytoplasm | 2.7.1.49 | HICG_RS05155 | -
THII: tRNA uracil 4-sulfurtransferase | Adenylyl-[ThiS protein] + S-sulfanylcysteine-[IscS protein] + Nicotinamide adenine dinucleotide phosphate - reduced ⇌ AMP + HS-[IscS protein] + Nicotinamide adenine dinucleotide phosphate + Thiocarboxy-[ThiS protein] | cytoplasm | - | 656912.3.931_21.peg | -
THZPSN: thiazole phosphate synthesis | ATP + L-cysteine + 1-deoxy-D-xylulose 5-phosphate + L-tyrosine → 4-Hydroxy-benzyl alcohol + 4-Methyl-5-(2-phosphoethyl)-thiazole + L-alanine + AMP + Carbon dioxide + Water + proton + Diphosphate | cytoplasm | - | - | -
TMDPK: Thiamin Pyrophosphokinase (Ec 2.7.6.2) | ATP + Thiamin → AMP + proton + Thiamine diphosphate | cytoplasm | 2.7.6.2 | - | -

Genes: HICG_RS05150, HICG_RS05155, 656912.3.717_18.peg, 656912.3.931_21.peg, HICG_RS01055, HICG_RS05160, 656912.3.716_5.peg